Roseibacterium-elongatum (paromita98/RECONSTRUCTION-OF-GENOME-SCALE-METABOLIC-MODEL): pyrimidine ribonucleosides degradation
Organism: Roseicyclus elongatus
5 reactions and 1 gene.

- H2O + H+ + Cytidine => NH3 + Uridine in the cytosol. Cytidine aminohydrolase (EC 3.5.4.5, 3.5.4.14), no gene assigned. KEGG R01878; MetaNetX MNXR97039.
- Phosphate + Uridine <=> Uracil + Ribose 1-phosphate in the cytosol. Uridine:phosphate alpha-D-ribosyltransferase (EC 2.4.2.2, 2.4.2.3), encoded by NZ_CP004372_1_3514472_3513186. KEGG R01876; MetaNetX MNXR103377.
- Ribose 1-phosphate + 5-FU <=> Phosphate + 5-Fluorouridine in the cytosol. 5-fluorouridine:phosphate alpha-D-ribosyltransferase (EC 2.4.2.2, 2.4.2.3), encoded by NZ_CP004372_1_3514472_3513186. KEGG R08229; MetaNetX MNXR111790.
- H2O + H+ + Deoxycytidine => NH3 + Deoxyuridine in the cytosol. Deoxycytidine aminohydrolase (EC 3.5.4.5, 3.5.4.14), no gene assigned. KEGG R02485; MetaNetX MNXR97207.
- H2O + H+ + 5'-Deoxy-5-fluorocytidine => NH3 + Doxifluridine in the cytosol. 5'-deoxy-5-fluorocytidine aminohydrolase (EC 3.5.4.5, 3.5.4.14), no gene assigned. KEGG R08221; MetaNetX MNXR111785.